Aquifex_aeolicus_VF5_SEED_model (yw595/SEED): Arginine Biosynthesis
Organism: Aquifex aeolicus VF5
8 reactions and 7 genes.

1. N2-Acetyl-L-ornithine:2-oxoglutarate aminotransferase, EC 2.6.1.11
   2-Oxoglutarate + N-Acetylornithine <-> L-Glutamate + 2-Acetamido-5-oxopentanoate  (cytosol)
   Genes: peg.16

2. N2-Acetyl-L-ornithine:L-glutamate N-acetyltransferase, EC 2.3.1.35
   L-Glutamate + N-Acetylornithine <-> Ornithine + N-Acetyl-L-glutamate  (cytosol)
   Genes: peg.678

3. Carbamoyl-phosphate:L-ornithine carbamoyltransferase, EC 2.1.3.3
   Ornithine + Carbamoylphosphate -> Phosphate + 2 H+ + Citrulline  (cytosol)
   Genes: peg.1188

4. L-Citrulline:L-aspartate ligase (AMP-forming), EC 6.3.4.5
   ATP + L-Aspartate + Citrulline <-> PPi + AMP + L-Argininosuccinate  (cytosol)
   Genes: peg.792

5. N-(L-Argininosuccinate) arginie-lyase, EC 4.3.2.1
   L-Argininosuccinate <-> L-Arginine + Fumarate  (cytosol)
   Genes: peg.962

6. ATP:N-acetyl-L-glutamate 5-phosphotransferase, EC 2.7.2.8
   ATP + H+ + N-Acetyl-L-glutamate <-> ADP + n-acetylglutamyl-phosphate  (cytosol)
   Genes: peg.1432

7. N-Acetyl-L-glutamate-5-semialdehyde:NADP+ 5-oxidoreductase, EC 1.2.1.38
   NADPH + n-acetylglutamyl-phosphate -> NADP + Phosphate + 2-Acetamido-5-oxopentanoate  (cytosol)
   Genes: peg.1307

8. Acetyl-CoA:L-glutamate N-acetyltransferase, EC 2.3.1.1
   Acetyl-CoA + L-Glutamate -> CoA + H+ + N-Acetyl-L-glutamate  (cytosol)
   Genes: peg.678

Genes: peg.962, peg.792, peg.16, peg.1188, peg.678, peg.1432, peg.1307